One subsystem of iAM_Vc960 (alyamahmoud/coinfection_modeling), a genome-scale metabolic model of Vibrio cholerae O1 biovar El Tor str. N16961: 11 reactions and 18 genes.
The model file names no subsystems; reactions are grouped by the subsystem or pathway that their identifiers have in BiGG, VMH, KEGG or MetaCyc, so a group may be only a fragment of its pathway.

1. glucose 6-phosphate dehydrogenase, EC 1.1.1.363, 1.1.1.49
   D-Glucose 6-phosphate + Nicotinamide adenine dinucleotide phosphate <-> 6-phospho-D-glucono-1,5-lactone + H+ + Nicotinamide adenine dinucleotide phosphate - reduced  (cytosol)
   Genes: VCA0896

2. 6-phosphogluconolactonase (EC 3.1.1.31)
   6-phospho-D-glucono-1,5-lactone + H2O -> 6-Phospho-D-gluconate + H+  (cytosol)
   Genes: VCA0897

3. 6-phosphogluconate dehydratase, EC 4.2.1.12
   6-Phospho-D-gluconate -> 2-Dehydro-3-deoxy-D-gluconate 6-phosphate + H2O  (cytosol)
   Genes: VC0288

4. 2-dehydro-3-deoxy-phosphogluconate aldolase, EC 4.1.2.14, 4.1.2.55
   2-Dehydro-3-deoxy-D-gluconate 6-phosphate -> Glyceraldehyde 3-phosphate + Pyruvate  (cytosol)
   Genes: VC0285 or VC0793 or VC0550 or VC0793m or VC0551 or VC0792 or VC0549 or VC0794

5. transaldolase, EC 2.2.1.2
   Glyceraldehyde 3-phosphate + Sedoheptulose 7-phosphate <-> D-Erythrose 4-phosphate + D-Fructose 6-phosphate  (cytosol)
   Genes: VCA0623

6. transketolase, EC 2.2.1.1
   D-Erythrose 4-phosphate + D-Xylulose 5-phosphate <-> D-Fructose 6-phosphate + Glyceraldehyde 3-phosphate  (cytosol)
   Genes: VCA0624 or VC0473

7. transketolase, EC 2.2.1.1
   alpha-D-Ribose 5-phosphate + D-Xylulose 5-phosphate <-> Glyceraldehyde 3-phosphate + Sedoheptulose 7-phosphate  (cytosol)
   Genes: VCA0624 or VC0473

8. phosphofructokinase (s7p), EC 2.7.1, 2.7.1.11
   ATP + Sedoheptulose 7-phosphate -> ADP + H+ + Sedoheptulose 1,7-bisphosphate  (cytosol)
   Genes: VC2689

9. phosphogluconate dehydrogenase, EC 1.1.1.351, 1.1.1.44
   6-Phospho-D-gluconate + Nicotinamide adenine dinucleotide phosphate -> CO2 + Nicotinamide adenine dinucleotide phosphate - reduced + D-Ribulose 5-phosphate  (cytosol)
   Genes: VCA0898

10. ribulose 5-phosphate 3-epimerase, EC 5.1.3.1
   D-Ribulose 5-phosphate <-> D-Xylulose 5-phosphate  (cytosol)
   Genes: VC2625

11. ribose-5-phosphate isomerase, EC 5.3.1.6
   alpha-D-Ribose 5-phosphate <-> D-Ribulose 5-phosphate  (cytosol)
   Genes: VC2480

Genes: VC0285, VC0793, VC0550, VC0793m, VC0551, VC0792, VC0549, VC0794, VC0288, VCA0896, VCA0898, VC2689, VC2625, VC2480, VCA0623, VCA0624, VC0473, VCA0897

Subsystem: Pentose phosphate pathway